# De Novo Triacylglycerol Biosynthesis TG(20:4(5Z,8Z,11Z,14Z)/14:1(9Z)/18:3(9Z,12Z,15Z)) (PW158754)

Organism: Bos taurus
Category: Metabolic
Propagated by homology from PW025666

## Reactions among these elements
1. Dihydroxyacetone phosphate + NADH => Glycerol 3-phosphate + NAD; catalyst: Glycerol-3-phosphate dehydrogenase [NAD(+)], cytoplasmic (GPD1)
2. Arachidonyl-CoA + Glycerol 3-phosphate => Coenzyme A + LysoPA(20:4(5Z,8Z,11Z,14Z)/0:0); catalyst: Glycerol-3-phosphate acyltransferase (GNPAT)
3. LysoPA(20:4(5Z,8Z,11Z,14Z)/0:0) + Myristoleoyl-CoA => Coenzyme A + PA(20:4(5Z,8Z,11Z,14Z)/14:1(9Z)); catalyst: 1-Acyl-sn-glycerol-3-phosphate acyltransferase
4. PA(20:4(5Z,8Z,11Z,14Z)/14:1(9Z)) + Water => DG(20:4(5Z,8Z,11Z,14Z)/14:1(9Z)/0:0) + Phosphate; catalyst: Phosphatidate phosphatase
5. DG(20:4(5Z,8Z,11Z,14Z)/14:1(9Z)/0:0) + α-Linolenoyl-CoA => TG(20:4(5Z,8Z,11Z,14Z)/14:1(9Z)/18:3(9Z,12Z,15Z)) + Coenzyme A; catalyst: Diacylglycerol O-acyltransferase

## Proteins
Glycerol-3-phosphate dehydrogenase [NAD(+)], cytoplasmic (GPD1, Q5EA88)

## Metabolites
Arachidonyl-CoA; Coenzyme A; DG(20:4(5Z,8Z,11Z,14Z)/14:1(9Z)/0:0); Dihydroxyacetone phosphate; Glycerol 3-phosphate; Hydrogen Ion; LysoPA(20:4(5Z,8Z,11Z,14Z)/0:0); Myristoleoyl-CoA; NAD; NADH; PA(20:4(5Z,8Z,11Z,14Z)/14:1(9Z)); Phosphate; TG(20:4(5Z,8Z,11Z,14Z)/14:1(9Z)/18:3(9Z,12Z,15Z)); Water; α-Linolenoyl-CoA

## Description
A triglyceride (TG, triacylglycerol, TAG, or triacylglyceride) is an ester derived from glycerol and three fatty acids. Triglycerides are the main constituents of body fat in humans and other animals, as well as vegetable fat. They are also present in the blood to enable the bidirectional transference of adipose fat and blood glucose from the liver, and are a major component of human skin oils. (Wikipedia) De novo biosynthesis of triglycerides is also known as the phosphatidic acid pathway, and it is mainly associated with the liver and adipose tissue. All membrane-localized enzymes are coloured dark green in the image. First, dihydroxyacetone phosphate (or glycerone phosphate) from glycolysis is used by the cytosolic enzyme glycerol-3-phosphate dehydrogenase [NAD(+)] to synthesize sn-glycerol 3-phosphate. Second, the mitochondrial outer membrane enzyme glycerol-3-phosphate acyltransferase esterifies an acyl-group to the sn-1 position of sn-glycerol 3-phosphate to form 1-acyl-sn-glycerol 3-phosphate (lysophosphatidic acid or LPA). The next three steps are localized to the endoplasmic reticulum membrane. The enzyme 1-acyl-sn-glycerol-3-phosphate acyltransferase converts LPA into phosphatidic acid (1,2-diacyl-sn-glycerol 3-phosphate) by esterifying an acyl-group to the sn-2 position of the glycerol backbone. Next, magnesium-dependent phosphatidate phosphatase catalyzes the conversion of phosphatidic acid into diacylglycerol. Last, the enzyme diacylglycerol O-acyltransferase synthesizes triacylglycerol from diacylglycerol and a fatty acyl-CoA.